# Selenocompound metabolism - Sphingobium sp. TA15
KEGG pathway spta00450
Organism: Sphingobium sp. TA15 (Prokaryotes > Bacteria > Alphaproteobacteria > Sphingobium)
Projected from a reference pathway through KEGG orthologs, so not all of it need apply to this organism.
Only part of this genome's gene assignments is listed here.
Class: Metabolism > Metabolism of other amino acids

Reactions:
Selenate => Adenylyl selenate. ATP + Selenate <=> Diphosphate + Adenylyl selenate (R04929, EC 2.7.7.4). Catalysed by sulfate adenylyltransferase subunit 2: cysD (Sj15T_34990).
L-Selenocystathionine => Selenohomocysteine. L-Selenocystathionine + H2O <=> Selenohomocysteine + Ammonia + Pyruvate (R04941, EC 4.4.1.13). Catalysed by cysteine-S-conjugate beta-lyase: metC (Sj15T_33210).
